One subsystem of Allomuricauda_algicola (AuReMe/HoloInteract), a genome-scale metabolic model of Flagellimonas algicola: 3 reactions and 3 genes.

reaction | equation | compartment | EC | gene rule | PMID
cysteine desulfurase | L-cysteine + a [molybdopterin synthase sulfurtransferase]-L-cysteine => L-alanine + a [molybdopterin synthase sulfurtransferase]-S-sulfanyl-L-cysteine | cytosol | - | FGG15_RS12250 | -
GTP 3',8-cyclase MoaA | S-adenosyl-L-methionine + GTP + a reduced two electron carrier => (8S)-3',8-cyclo-7,8-dihydroguanosine 5'-triphosphate + L-methionine + 5'-deoxyadenosine + an oxidized electron carrier + H+ | cytosol | - | FGG15_RS02600 | -
cyclic pyranopterin monophosphate synthase MoaC | (8S)-3',8-cyclo-7,8-dihydroguanosine 5'-triphosphate => cyclic pyranopterin phosphate + diphosphate | cytosol | - | FGG15_RS11230 | -

Genes: FGG15_RS11230, FGG15_RS12250, FGG15_RS02600

Subsystem: molybdopterin biosynthesis